Plant polysaccharide degradation in Bacteroides caccae ATCC 43185
Subsystem of Bacteroides caccae ATCC 43185 (hariszaf/metabolic_toy_model), a genome-scale metabolic model of Bacteroides caccae ATCC 43185. It holds 17 reactions and 6 genes.

- Arabinotriose + 2 H2O → 3 L-arabinose in the extracellular. arabinotriose arabinosidase, encoded by 411901.7.peg.1664 or 411901.7.peg.2171 or 411901.7.peg.3025.
- Larch arabinogalactan, gal/ara 6:1, small amount of glcur, MW ~ 116000 + 659 H2O → 92 L-arabinose + 552 D-Galactose + 15 D-glucuronate + 15 H+ in the extracellular. Arabinogalactan degradation by beta-galactosidase, endo-arabinofuranosidase and beta-glucuronidase, extracellular/periplasmatic, no gene assigned.
- 100 H2O + Homogalacturonan, 100 galacturonate residues. Assumed to be methylated/ acetylated in every 5th residue. Citrus HG consists of 7... <Preview truncated at 128 characters> → 20 acetate + 100 D-Galacturonate + 20 methanol in the extracellular. Homogalacturonan degradation (citrus HG, 100 residues), no gene assigned.
- 29 H2O + Chicory inulin, 30 monosaccharide units (29 fru, 1 glc) on average → 29 D-Fructose + D-glucose in the cytoplasm. Inulin degradation by beta-2->1-fructanase, no gene assigned.
- 25 H2O + Chicory inulin, 30 monosaccharide units (29 fru, 1 glc) on average → 25 D-Fructose + Kestopentaose (4 fru, 1 glc inulin-type fructo-oligosaccharide) in the extracellular. Inulin degradation, extracellular, no gene assigned.
- 4 H2O + Kestopentaose (4 fru, 1 glc inulin-type fructo-oligosaccharide) → 4 D-Fructose + D-glucose in the extracellular. Beta-2-1 fructan degradation, extracellular, no gene assigned.
- 2 H2O + Kestose (2 fru, 1 glc inulin-type fructo-oligosaccharide) → 2 D-Fructose + D-glucose in the extracellular. Beta-2-1 fructan degradation, extracellular, no gene assigned.
- 3 H2O + Kestotetraose (3 fru, 1 glc inulin-type fructo-oligosaccharide) → 3 D-Fructose + D-glucose in the extracellular. Beta-2-1 fructan degradation, extracellular, no gene assigned.
- H2O + mannotriose (beta-1,4) ⇌ D-Galactose + Melibiose in the cytoplasm. Alpha-galactosidase (EC 3.2.1.22), encoded by 411901.7.peg.1271 or 411901.7.peg.3244.
- H2O + Stachyose ⇌ D-Galactose + Raffinose in the cytoplasm. a-galactosidase (stachyose), encoded by 411901.7.peg.1271 or 411901.7.peg.3244.
- H2O + Raffinose → D-Galactose + Sucrose in the cytoplasm. Raffinose galactohydrolase (EC 3.2.1, 3.2.1.22), encoded by 411901.7.peg.1271 or 411901.7.peg.3244.
- H2O + Sucrose → D-Fructose + D-glucose in the cytoplasm. sucrose hydrolyzing enzyme (EC 2.4.1.10, 2.4.1.4, 2.4.1.9), no gene assigned.
- H2O + Raffinose → D-Fructose + Melibiose in the cytoplasm. raffinose hydrolyzing enzyme (EC 3.2.1.26), encoded by 411901.7.peg.2552.
- H2O + Melibiose → D-Galactose + D-glucose in the cytoplasm. a-galactosidase (melibiose) (EC 3.2.1.22), encoded by 411901.7.peg.1271 or 411901.7.peg.3244.
- 99 H2O + Pectic galactan (potato), gal: arab-L: rmn: galur = 78: 9: 4: 9 (www.megazyme.com). Assumed to consist of 100 sugars per macromo... <Preview truncated at 128 characters> → 2 acetate + 9 L-arabinose + 78 D-Galactose + 9 D-Galacturonate + 2 methanol + 4 L-Rhamnose in the extracellular. Pectic galactan (potato) degradation, extracellular, no gene assigned.
- 390 H2O + H+ + pectins → 390 D-Galacturonate + 195 methanol in the extracellular. Pectin degradation by extracellular endopolygalacturonase and pectinesterase, gut microbiota specific, no gene assigned.
- 979 H2O + Potato rhamnogalacturonan I, MW assumed ~200000, 62 galur, 20 rmn, 12 gal, 3 arab-L, 1 xyl-D (www.megazyme.com, PMID: 16661590) → 30 L-arabinose + 120 D-Galactose + 620 D-Galacturonate + 200 L-Rhamnose + 10 aldehydo-D-xylose in the extracellular. Rhamnogalacturonan I degradation, extracellular, no gene assigned.